Pathway: O-Antigen nucleotide sugar biosynthesis - Staphylococcus epidermidis SEI
KEGG pathway seps00541
Organism: Staphylococcus epidermidis SEI (Prokaryotes > Bacteria > Bacilli > Staphylococcus)
Projected from a reference pathway through KEGG orthologs, so not all of it need apply to this organism.
Class: Metabolism > Glycan biosynthesis and metabolism

Reactions:
  UDP-N-acetyl-alpha-D-glucosamine <=> UDP-N-acetyl-D-mannosamine (R00420, EC 5.1.3.14). Catalysed by UDP-N-acetylglucosamine 2-epimerase (non-hydrolysing): DP17_653.
  D-Glucose 1-phosphate <=> UDP-glucose. UTP + D-Glucose 1-phosphate <=> Diphosphate + UDP-glucose (R00289, EC 2.7.7.9). Catalysed by UTP--glucose-1-phosphate uridylyltransferase: galU (DP17_986).
  N-Acetyl-alpha-D-glucosamine 1-phosphate => UDP-N-acetyl-alpha-D-glucosamine. UTP + N-Acetyl-alpha-D-glucosamine 1-phosphate <=> Diphosphate + UDP-N-acetyl-alpha-D-glucosamine (R00416, EC 2.7.7.23). Catalysed by bifunctional UDP-N-acetylglucosamine pyrophosphorylase / glucosamine-1-phosphate N-acetyltransferase: glmU (DP17_1557).
